# DNA replication - Brachybacterium sp. P6-10-X1
KEGG pathway brx03030
Organism: Brachybacterium sp. P6-10-X1 (Prokaryotes > Bacteria > Actinomycetota > Brachybacterium)
The steps and any description are KEGG's general ones. This genome's genes are matched to them by orthology.
Only part of this genome's gene assignments is listed here.
Class: Genetic Information Processing > Replication and repair

[Genes]
BH708_04040: DNA primase [K02316; EC 2.7.7.101]
BH708_04320: DNA polymerase III subunit delta [K02340; EC 2.7.7.7]
BH708_09620: DNA polymerase III subunit delta' [K02341; EC 2.7.7.7]
BH708_18160: DNA polymerase III subunit epsilon [K02342; EC 2.7.7.7]
BH708_02750: hypothetical protein [K03111]
BH708_05795: single-stranded DNA-binding protein [K03111]
BH708_13115: single-stranded DNA-binding protein [K03111]
